Histidine metabolism in Bacteroides rodentium
Subsystem of . (ModelSEED/MicrobiomeNotebooks), a genome-scale metabolic model of Bacteroides rodentium. It holds 14 reactions and 14 genes.
The model file names no subsystems; reactions are grouped by the subsystem or pathway that their identifiers have in BiGG, VMH, KEGG or MetaCyc, so a group may be only a fragment of its pathway.

1. 5-Amino-2-oxopentanoate:2-oxoglutarate aminotransferase (rxn02320_c0), EC 2.6.1.9
   2-Oxoglutarate + L-histidinol-phosphate <-> L-Glutamate + imidazole acetol-phosphate  (cytosol)
   Genes: JCDIFE_11585

2. 5-Formiminotetrahydrofolate:L-glutamate N-formiminotransferase (rxn01641_c0), EC 2.1.2.5
   L-Glutamate + 5-Formiminotetrahydrofolate <-> Tetrahydrofolate + N-Formimino-L-glutamate  (cytosol)
   Genes: JCDIFE_06405 or JCDIFE_06405

3. 1-(5-phospho-D-ribosyl)-ATP:diphosphate phospho-alpha-D-ribosyl-transferase (rxn00789_c0), EC 2.4.2.17
   ATP + PRPP -> PPi + H+ + Phosphoribosyl-ATP  (cytosol)
   Genes: JCDIFE_11575 or JCDIFE_11575

4. Phosphoribosyl-ATP pyrophosphohydrolase (rxn02834_c0), EC 3.6.1.31
   H2O + Phosphoribosyl-ATP -> PPi + 2 H+ + Phosphoribosyl-AMP  (cytosol)
   Genes: JCDIFE_17245

5. 1-(5-phospho-D-ribosyl)-AMP 1,6-hydrolase (rxn02835_c0), EC 3.5.4.19
   H2O + Phosphoribosyl-AMP <-> phosphoribosylformiminoaicar-phosphate  (cytosol)
   Genes: JCDIFE_17245

6. N-(5'-Phospho-D-ribosylformimino)-5-amino-1- (5''-phospho-D-ribosyl)-4-imidazolecarboxamide ketol-isomerase (rxn03175_c0), EC 5.3.1.16
   H+ + phosphoribosylformiminoaicar-phosphate <-> phosphoribulosylformimino-AICAR-phosphate  (cytosol)
   Genes: JCDIFE_17255

7. Imidazole-glycerol-3-phosphate synthase (rxn03135_c0), EC 2.4.2.-, 4.1.3.-, 4.3.2.10
   L-Glutamine + phosphoribulosylformimino-AICAR-phosphate -> L-Glutamate + 2 H+ + D-erythro-imidazol-glycerol-phosphate + AICAR  (cytosol)
   Genes: JCDIFE_17250 and JCDIFE_17260 and JCDIFE_17250

8. D-erythro-1-(Imidazol-4-yl)glycerol 3-phosphate hydro-lyase (rxn02473_c0), EC 4.2.1.19
   D-erythro-imidazol-glycerol-phosphate -> H2O + imidazole acetol-phosphate  (cytosol)
   Genes: JCDIFE_11590

9. L-Histidinol-phosphate phosphohydrolase (rxn02160_c0), EC 3.1.3.15
   H2O + L-histidinol-phosphate -> Phosphate + L-Histidinol  (cytosol)
   Genes: JCDIFE_09635 or JCDIFE_11590 or JCDIFE_18955

10. L-Histidinol:NAD+ oxidoreductase (rxn02159_c0), EC 1.1.1.23
   NAD + L-Histidinol <-> NADH + H+ + L-Histidinal  (cytosol)
   Genes: JCDIFE_11580

11. L-Histidinal:NAD+ oxidoreductase (rxn00863_c0), EC 1.1.1.23
   H2O + NAD + L-Histidinal -> NADH + 2 H+ + L-Histidine  (cytosol)
   Genes: JCDIFE_11580

12. L-histidine ammonia-lyase (urocanate-forming) (rxn00867_c0), EC 4.3.1.3
   L-Histidine -> NH3 + Urocanate  (cytosol)
   Genes: JCDIFE_06420

13. 4,5-Dihydro-4-oxo-5-imidazolepropanoate hydro-lyase (rxn02085_c0), EC 4.2.1.49
   H+ + 4-Imidazolone-5-propanoate <-> H2O + Urocanate  (cytosol)
   Genes: JCDIFE_06400

14. 4-imidazolone-5-propanoate amidohydrolase (rxn01642_c0), EC 3.5.2.7
   H2O + H+ + 4-Imidazolone-5-propanoate -> N-Formimino-L-glutamate  (cytosol)
   Genes: JCDIFE_06410